Cardiolipin Biosynthesis CL(i-12:0/i-18:0/22:0/22:0) (PW480437)

Organism: Homo sapiens
Category: Metabolic

Description:
Cardiolipin (CL) is an important component of the inner mitochondrial membrane where it constitutes about 20% of the total lipid composition. It is essential for the optimal function of numerous enzymes that are involved in mitochondrial energy metabolism (Wikipedia). Cardiolipin biosynthesis occurs mainly in the mitochondria, but there also exists an alternative synthesis route for CDP-diacylglycerol that takes place in the endoplasmic reticulum. This second route may supplement this pathway. All membrane-localized enzymes are coloured dark green in the image. First, dihydroxyacetone phosphate (or glycerone phosphate) from glycolysis is used by the cytosolic enzyme glycerol-3-phosphate dehydrogenase [NAD(+)] to synthesize sn-glycerol 3-phosphate. Second, the mitochondrial outer membrane enzyme glycerol-3-phosphate acyltransferase esterifies an acyl-group to the sn-1 position of sn-glycerol 3-phosphate to form 1-acyl-sn-glycerol 3-phosphate (lysophosphatidic acid or LPA). Third, the enzyme 1-acyl-sn-glycerol-3-phosphate acyltransferase converts LPA into phosphatidic acid (PA or 1,2-diacyl-sn-glycerol 3-phosphate) by esterifying an acyl-group to the sn-2 position of the glycerol backbone. PA is then transferred to the inner mitochondrial membrane to continue cardiolipin synthesis. Fourth, magnesium-dependent phosphatidate cytidylyltransferase catalyzes the conversion of PA into CDP-diacylglycerol. Fifth, CDP-diacylglycerol--glycerol-3-phosphate 3-phosphatidyltransferase synthesizes phosphatidylglycerophosphate (PGP). Sixth, phosphatidylglycerophosphatase and protein-tyrosine phosphatase dephosphorylates PGP to form phosphatidylglycerol (PG). Last, cardiolipin synthase catalyzes the synthesis of cardiolipin by transferring a phosphatidyl group from a second CDP-diacylglycerol to PG. It requires a divalent metal cation cofactor.

Proteins:
Glycerol-3-phosphate dehydrogenase [NAD(+)], cytoplasmic (GPD1, P21695); 1-Acyl-sn-glycerol-3-phosphate acyltransferase epsilon (AGPAT5, Q9NUQ2); Phosphatidate cytidylyltransferase 2 (CDS2, O95674); CDP-diacylglycerol--glycerol-3-phosphate 3-phosphatidyltransferase, mitochondrial (PGS1, Q32NB8); Phosphatidylglycerophosphatase and protein-tyrosine phosphatase 1 (PTPMT1, Q8WUK0); Cardiolipin synthase (CRLS1, Q9UJA2); Glycerol-3-phosphate acyltransferase

Genes in the diagram:
GPAM

Metabolites:
CDP-DG(22:0/22:0); CDP-DG(i-12:0/i-18:0); Coenzyme A; Cytidine monophosphate; Cytidine triphosphate; Dihydroxyacetone phosphate; Glycerol 3-phosphate; Hydrogen Ion; Isododecanoyl-CoA; Isooctadecanoyl-CoA; LysoPA(i-12:0/0:0); NAD; NADH; PA(i-12:0/i-18:0); PG(16:0/16:0); PGP(i-12:0/i-18:0); Phosphate; Pyrophosphate; Water

Reactions among these elements:
1. Dihydroxyacetone phosphate + NADH => Glycerol 3-phosphate + NAD; enzyme: Glycerol-3-phosphate dehydrogenase [NAD(+)], cytoplasmic (GPD1)
2. Isododecanoyl-CoA + Glycerol 3-phosphate => Coenzyme A + LysoPA(i-12:0/0:0); enzyme: Glycerol-3-phosphate acyltransferase (GPAM)
3. LysoPA(i-12:0/0:0) + Isooctadecanoyl-CoA => PA(i-12:0/i-18:0) + Coenzyme A; enzyme: 1-Acyl-sn-glycerol-3-phosphate acyltransferase epsilon (AGPAT5)
4. Cytidine triphosphate + PA(i-12:0/i-18:0) => Pyrophosphate + CDP-DG(i-12:0/i-18:0); enzyme: Phosphatidate cytidylyltransferase 2 (CDS2)
5. CDP-DG(i-12:0/i-18:0) + Glycerol 3-phosphate => PGP(i-12:0/i-18:0) + Cytidine monophosphate; enzyme: CDP-diacylglycerol--glycerol-3-phosphate 3-phosphatidyltransferase, mitochondrial (PGS1)

References:
PMID 16678169, PMID 21173190, PMID 22409430, PMID 16460752